A KEGG organism pathway
Organism: Streptococcus equi subsp. zooepidemicus ATCC 35246 (Prokaryotes > Bacteria > Bacilli > Streptococcus)
The steps and any description are KEGG's general ones. This genome's genes are matched to them by orthology.

[Reaction sequence 1]
1. L-Aspartate => 4-Phospho-L-aspartate. ATP + L-Aspartate <=> ADP + 4-Phospho-L-aspartate (R00480, EC 2.7.2.4). Catalysed by aspartate kinase: lysC (SeseC_02334).
2. 4-Phospho-L-aspartate => L-Aspartate 4-semialdehyde. L-Aspartate 4-semialdehyde + Orthophosphate + NADP+ <=> 4-Phospho-L-aspartate + NADPH + H+ (R02291, EC 1.2.1.11). Catalysed by aspartate-semialdehyde dehydrogenase: asd (SeseC_01244).
3. L-Aspartate 4-semialdehyde <=> L-Homoserine. L-Homoserine + NAD+ <=> L-Aspartate 4-semialdehyde + NADH + H+ (R01773, EC 1.1.1.3). Catalysed by homoserine dehydrogenase: SeseC_01400. Alternatively: L-Homoserine + NADP+ <=> L-Aspartate 4-semialdehyde + NADPH + H+ (R01775, EC 1.1.1.3). Catalysed by homoserine dehydrogenase: SeseC_01400.
4. L-Homoserine => O-Phospho-L-homoserine. ATP + L-Homoserine <=> ADP + O-Phospho-L-homoserine (R01771, EC 2.7.1.39). Catalysed by homoserine kinase: thrB (SeseC_01399).
5. O-Phospho-L-homoserine => L-Threonine. O-Phospho-L-homoserine + H2O <=> L-Threonine + Orthophosphate (R01466, EC 4.2.3.1). Catalysed by threonine synthase: thrC (SeseC_00056).

[Further reactions]
* Glycine <=> L-Serine. 5,10-Methylenetetrahydrofolate + Glycine + H2O <=> Tetrahydrofolate + L-Serine (R00945, EC 2.1.2.1). Catalysed by glycine hydroxymethyltransferase: glyA (SeseC_01353).
* L-Serine => Pyruvate. L-Serine <=> Pyruvate + Ammonia (R00220, EC 4.3.1.17). Catalysed by L-serine dehydratase: sdaA (SeseC_02580), sdaA (SeseC_02581).
* Dihydrolipoylprotein => Lipoylprotein. Dihydrolipoylprotein + NAD+ <=> Lipoylprotein + NADH + H+ (R03815, EC 1.8.1.4). Catalysed by dihydrolipoyl dehydrogenase: lpd (SeseC_01576).
* L-Allothreonine => L-2-Amino-3-oxobutanoic acid. L-Allothreonine + NADP+ <=> L-2-Amino-3-oxobutanoic acid + NADPH + H+ (R10851, EC 1.1.1.381). Catalysed by 3-hydroxy acid dehydrogenase / malonic semialdehyde reductase: SeseC_01367.
* 2-Phospho-D-glycerate <=> 3-Phospho-D-glycerate (R01518, EC 5.4.2.11). Catalysed by 2,3-bisphosphoglycerate-dependent phosphoglycerate mutase: gpmA (SeseC_00766), SeseC_02449.

The pathway described above: Glycine, serine and threonine metabolism - Streptococcus equi subsp. zooepidemicus ATCC 35246
KEGG pathway sezo00260
Class: Metabolism > Amino acid metabolism

[Modules complete in this genome]
* Threonine biosynthesis, aspartate => homoserine => threonine (M00018)
